Fructose and mannose metabolism in Pyrococcus sp. ST04
Subsystem of Path2Models BMID000000142823, a genome-scale metabolic model of Pyrococcus sp. ST04. It holds 13 reactions and 12 genes.
The model assigns no subsystems; reactions are grouped by the KEGG pathway of their KEGG reaction, so a group may be only a fragment of its pathway. Arrows are two-way because the pipeline did not curate directions.

- D-fructofuranose 1,6-bisphosphate(4-) ⇌ D-glyceraldehyde 3-phosphate + glycerone phosphate in the intracellular. D-fructose-1,6-bisphosphate D-glyceraldehyde-3-phosphate-lyase (glycerone-phosphate-forming) (EC 4.1.2.13), encoded by fba or fbp. KEGG R01068, R01070.
- glycerone phosphate ⇌ D-glyceraldehyde 3-phosphate in the intracellular. D-glyceraldehyde-3-phosphate aldose-ketose-isomerase (EC 5.3.1.1), encoded by tpiA. KEGG R01015.
- D-glyceraldehyde + glycerone phosphate ⇌ D-fructofuranose 1-phosphate(2-) in the intracellular. D-Fructose 1-phosphate D-glyceraldehyde-3-phosphate-lyase (EC 4.1.2.13), encoded by fba or fbp. KEGG R02568.
- (S)-lactaldehyde + glycerone phosphate ⇌ L-fuculose 1-phosphate(2-) in the intracellular. L-Fuculose-1-phosphate lactaldehyde-lyase (EC 4.1.2.17), encoded by PY04_RS01375. KEGG R02262.
- H2O + D-fructofuranose 1,6-bisphosphate(4-) ⇌ beta-D-fructofuranose 6-phosphate(2-) + phosphate in the intracellular. D-Fructose-1,6-bisphosphate 1-phosphohydrolase (EC 3.1.3.11), encoded by fbp or PY04_RS03220 or pfkC. KEGG R00762, R04780.
- H(+) + ADP + beta-D-fructofuranose 6-phosphate(2-) ⇌ beta-D-fructofuranose + ATP in the intracellular. ATP:D-fructose 6-phosphotransferase (EC 2.7.1.1, 2.7.1.4), encoded by PY04_RS06760. KEGG R00760, R00867.
- H(+) + D-fructofuranose 1,6-bisphosphate(4-) + ADP ⇌ ATP + beta-D-fructofuranose 6-phosphate(2-) in the intracellular. ATP:D-fructose-6-phosphate 1-phosphotransferase (EC 2.7.1.11), encoded by PY04_RS03220 or fbp or pfkC. KEGG R00756, R04779.
- H(+) + D-fructofuranose 1,6-bisphosphate(4-) + phosphate ⇌ diphosphate(3-) + beta-D-fructofuranose 6-phosphate(2-) in the intracellular. diphosphate:D-fructose-6-phosphate 1-phosphotransferase (EC 2.7.1.90), encoded by PY04_RS03220 or fbp or pfkC. KEGG R00764, R02073.
- H(+) + GTP + alpha-D-mannose 1-phosphate(2-) ⇌ diphosphate(3-) + GDP-alpha-D-mannose in the intracellular. GTP:alpha-D-mannose-1-phosphate guanylyltransferase (EC 2.7.7.13), encoded by PY04_RS04535 or PY04_RS08325. KEGG R00885.
- H(+) + 2-(alpha-D-mannosyl)-3-phosphonatoglycerate(3-) + GDP(2-) ⇌ H(+) + 3-phospho-D-glycerate + GDP-alpha-D-mannose in the intracellular. GDP-mannose:3-phosphoglycerate 3-a-D-mannosyltransferase (EC 2.4.1.217), encoded by mpgS. KEGG R05768.
- H(+) + GDP-alpha-D-mannose + phosphate ⇌ H(+) + GDP(2-) + alpha-D-mannose 1-phosphate(2-) in the intracellular. GDP:D-mannose-1-phosphate guanylyltransferase (EC 2.7.7.22), encoded by PY04_RS04535 or PY04_RS08325. KEGG R00883.
- alpha-D-mannose 1-phosphate(2-) ⇌ D-mannopyranose 6-phosphate(2-) in the intracellular. D-mannose 6-phosphate 1,6-phosphomutase (EC 5.4.2.8), encoded by glmM. KEGG R01818.
- 2-(alpha-D-mannosyl)-D-glycerate + phosphate ⇌ 2-(alpha-D-mannosyl)-3-phosphonatoglycerate(3-) + H2O in the intracellular. alpha-D-mannosyl-3-phosphoglycerate phosphohydrolase (EC 3.1.3.70), encoded by mpgP. KEGG R05790.

Genes: fba, fbp, tpiA, PY04_RS03220, pfkC, PY04_RS06760, glmM, PY04_RS04535, PY04_RS08325, PY04_RS01375, mpgS, mpgP